One subsystem of Ectocarpus_Saccharina_orthofinder (natJimenez/eukaryo_methods), a genome-scale metabolic model of an organism or community that the file does not name: 6 reactions and 34 genes.

1. enolase
   2-phospho-D-glycerate <=> H2O + phosphoenolpyruvate  (cytosol)
   Genes: (CBN76679.1) or (CBJ32586.1) or (CBN78148.1)

2. pyruvate kinase
   phosphoenolpyruvate + ADP + H+ => ATP + pyruvate  (cytosol)
   Genes: (CBJ32589.1) or (CBJ30464.1) or (CBN80295.1)

3. phosphoglycerate mutase
   2-phospho-D-glycerate <=> 3-phospho-D-glycerate  (cytosol)
   Genes: (CBN79496.1) or (CBJ28845.1) or (CBN79553.1 and CBN79554.1) or (CBN78717.1) or (CBN75661.1) or (CBN79401.1 and CBN79400.1) or (CBJ32671.1) or (CBJ28520.1) or (CBJ48614.1) or (CBN78654.1) or (CBN75597.1) or (CBJ33526.1)

4. phosphoglycerate kinase
   3-phospho-D-glycerate + ATP <=> 3-phospho-D-glyceroyl-phosphate + ADP  (cytosol)
   Genes: (CBN75623.1) or (CBN79775.1) or (CBJ32148.1) or (CBN75134.1 and CBN75135.1) or (CBN73855.1)

5. glyceraldehyde 3-phosphate dehydrogenase
   D-glyceraldehyde 3-phosphate + phosphate + NAD+ <=> H+ + 3-phospho-D-glyceroyl-phosphate + NADH  (cytosol)
   Genes: (CBJ30340.1) or (CBJ32822.1) or (CBJ31240.1) or (CBN75386.1) or (CBJ29997.1)

6. triosephosphate isomerase
   D-glyceraldehyde 3-phosphate <=> glycerone phosphate  (cytosol)
   Genes: (CBJ32973.1) or (CBJ31207.1) or (CBJ30340.1) or (CBJ30902.1)

Genes: CBN76679.1, CBJ32586.1, CBN78148.1, CBN79496.1, CBJ28845.1, CBN79553.1, CBN79554.1, CBN78717.1, CBN75661.1, CBN79401.1, CBN79400.1, CBJ32671.1, CBJ28520.1, CBJ48614.1, CBN78654.1, CBN75597.1, CBJ33526.1, CBJ30340.1, CBJ32822.1, CBJ31240.1, CBN75386.1, CBJ29997.1, CBJ32589.1, CBJ30464.1, CBN80295.1, CBN75623.1, CBN79775.1, CBJ32148.1, CBN75134.1, CBN75135.1, CBN73855.1, CBJ32973.1, CBJ31207.1, CBJ30902.1

Subsystem: glycerol degradation to butanol